photorespiration in Arabidopsis thaliana
Subsystem of Model Exported from COBRA Toolbox (emilpaulitz/PCM), a genome-scale metabolic model of Arabidopsis thaliana. It holds 7 reactions and 13 genes.

1. 5,10-Methylenetetrahydrofolate:glycine hydroxymethyltransferase (R00945), EC 2.1.2.1
   H2O, water + Glycine + 5,10-Methylenetetrahydrofolate <-> Serine + 5,6,7,8-Tetrahydrofolate  (chloroplast)
   Genes: LOC100825645

2. dihydrolipoylprotein:NAD+ oxidoreductase (R03815), EC 1.8.1.4
   Nicotinamide adenine dinucleotide + (R)-N6-dihydrolipoyl-L-lysyl-(protein) <-> Nicotinamide adenine dinucleotide - reduced + H+, proton + (R)-N6-lipoyl-L-lysyl-[protein]  (chloroplast)
   Genes: lcl_NC_016135.3_prot_XP_003580582.1_2848 and mtLPD1 [At1g48030] and GDCH [At2g35370] and lcl_NC_016132.3_prot_XP_003569669.1_6378

3. glycerate transporter (t_Gl)
   Glycerate [chloroplast] <-> D-glycerate [cytosol] + photorespiration exchange constraint [chloroplast]

4. glycolate transporter (t_GA)
   Glycolate [chloroplast] <-> Glycolate [cytosol] + photorespiration exchange constraint [chloroplast]

5. GCEA kinase (GCEAK_h), EC 2.7.1.31
   Adenosine 5-triphosphate + Glycerate -> Adenosine 5-diphosphate + H+, proton + 3-Phosphoglycerate  (chloroplast)

6. RuBisCO (RBO_h), EC 4.1.1.39
   O2, oxygen + Ribulose 1,5-bisphosphate + 3 rubisco carboxylation/oxygenation constraint -> 2 H+, proton + 3-Phosphoglycerate + 2-Phosphoglycolate  (chloroplast)
   Genes: ((lcl_NC_011032.1_prot_YP_002000495.1_29 or lcl_NC_016133.3_prot_XP_024317467.1_3604) and RBCS1A [At1g67090]) or ((lcl_NC_011032.1_prot_YP_002000495.1_29 or lcl_NC_016133.3_prot_XP_024317467.1_3604) and RBCS3B [At5g38410]) or ((lcl_NC_011032.1_prot_YP_002000495.1_29 or lcl_NC_016133.3_prot_XP_024317467.1_3604) and RBCS2B [At5g38420]) or ((lcl_NC_011032.1_prot_YP_002000495.1_29 or lcl_NC_016133.3_prot_XP_024317467.1_3604) and RBCS1B [At5g38430])

7. 2-phosphoglycolate phosphohydrolase (R01334), EC 3.1.3.18
   H2O, water + 2-Phosphoglycolate -> Orthophosphate + Glycolate  (chloroplast)
   Genes: LOC100836828 or lcl_NC_016135.3_prot_XP_003580034.1_1678

Genes: LOC100825645, LOC100836828, lcl_NC_016135.3_prot_XP_003580034.1_1678, lcl_NC_016135.3_prot_XP_003580582.1_2848, mtLPD1, GDCH, lcl_NC_016132.3_prot_XP_003569669.1_6378, lcl_NC_011032.1_prot_YP_002000495.1_29, lcl_NC_016133.3_prot_XP_024317467.1_3604, RBCS1A, RBCS3B, RBCS2B, RBCS1B